One subsystem of reduced_model_S30 (LewisLabUCSD/iCHO3K), a genome-scale metabolic model of an organism or community that the file does not name: 3 reactions and 2 genes.

reaction | equation | compartment | EC | gene rule | PMID
C8:0 acylcarnitine transport to mitochondria | octanoyl carnitine [cytosol] => octanoyl carnitine [mitochondrion] | several | - | Slc25a20 | -
carnitine O-acetyltransferase | acetyl-coa + l-carnitine <=> CoA + o acetylcarnitine c9h17no4 | cytosol | 2.3.1.7 | Crat | -
Malonyl carnitine transport into mitochondria | Malonylcarnitine [cytosol] => Malonylcarnitine [mitochondrion] | several | - | Slc25a20 | -

Subsystem: CARNITINE SHUTTLE